Pathway: Purine metabolism - Brevundimonas sp. LM2
KEGG pathway brl00230
Organism: Brevundimonas sp. LM2 (Prokaryotes > Bacteria > Alphaproteobacteria > Brevundimonas)
Derived from the reference map by orthology, which does not show that the pathway is active here.
Class: Metabolism > Nucleotide metabolism

## De novo purine biosynthesis, PRPP + glutamine => IMP (module M00048, complete in this genome)
(1) 5-Phospho-alpha-D-ribose 1-diphosphate + L-Glutamine => 5-Phosphoribosylamine. 5-Phosphoribosylamine + Diphosphate + L-Glutamate <=> L-Glutamine + 5-Phospho-alpha-D-ribose 1-diphosphate + H2O (R01072, EC 2.4.2.14). Catalysed by amidophosphoribosyltransferase: BZG35_10855.
(2) 5-Phosphoribosylamine => 5'-Phosphoribosylglycinamide. ATP + 5-Phosphoribosylamine + Glycine <=> ADP + Orthophosphate + 5'-Phosphoribosylglycinamide (R04144, EC 6.3.4.13). Catalysed by phosphoribosylamine---glycine ligase: BZG35_09245.
(3) 5'-Phosphoribosylglycinamide => 5'-Phosphoribosyl-N-formylglycinamide. 10-Formyltetrahydrofolate + 5'-Phosphoribosylglycinamide <=> Tetrahydrofolate + 5'-Phosphoribosyl-N-formylglycinamide (R04325, EC 2.1.2.2). Catalysed by phosphoribosylglycinamide formyltransferase 1: BZG35_08785.
(4) 5'-Phosphoribosyl-N-formylglycinamide => 2-(Formamido)-N1-(5'-phosphoribosyl)acetamidine. ATP + 5'-Phosphoribosyl-N-formylglycinamide + L-Glutamine + H2O <=> ADP + Orthophosphate + 2-(Formamido)-N1-(5'-phosphoribosyl)acetamidine + L-Glutamate (R04463, EC 6.3.5.3). Catalysed by phosphoribosylformylglycinamidine synthase subunit PurS: BZG35_13810; phosphoribosylformylglycinamidine synthase subunit PurQ / glutaminase: BZG35_13845; phosphoribosylformylglycinamidine synthase subunit PurL: BZG35_13865.
(5) 2-(Formamido)-N1-(5'-phosphoribosyl)acetamidine => Aminoimidazole ribotide. ATP + 2-(Formamido)-N1-(5'-phosphoribosyl)acetamidine <=> ADP + Orthophosphate + Aminoimidazole ribotide (R04208, EC 6.3.3.1). Catalysed by phosphoribosylformylglycinamidine cyclo-ligase: BZG35_08790.
(6) Aminoimidazole ribotide => 5-Carboxyamino-1-(5-phospho-D-ribosyl)imidazole. ATP + Aminoimidazole ribotide + HCO3- <=> ADP + Orthophosphate + 5-Carboxyamino-1-(5-phospho-D-ribosyl)imidazole (R07404, EC 6.3.4.18). Catalysed by 5-(carboxyamino)imidazole ribonucleotide synthase: BZG35_13360.
(7) 5-Carboxyamino-1-(5-phospho-D-ribosyl)imidazole <=> 1-(5-Phospho-D-ribosyl)-5-amino-4-imidazolecarboxylate (R07405, EC 5.4.99.18). Catalysed by 5-(carboxyamino)imidazole ribonucleotide mutase: BZG35_13365.
(8) 1-(5-Phospho-D-ribosyl)-5-amino-4-imidazolecarboxylate <=> 1-(5'-Phosphoribosyl)-5-amino-4-(N-succinocarboxamide)-imidazole. ATP + 1-(5-Phospho-D-ribosyl)-5-amino-4-imidazolecarboxylate + L-Aspartate <=> ADP + Orthophosphate + 1-(5'-Phosphoribosyl)-5-amino-4-(N-succinocarboxamide)-imidazole (R04591, EC 6.3.2.6). Catalysed by phosphoribosylaminoimidazole-succinocarboxamide synthase: BZG35_13795.
(9) 1-(5'-Phosphoribosyl)-5-amino-4-(N-succinocarboxamide)-imidazole <=> 1-(5'-Phosphoribosyl)-5-amino-4-imidazolecarboxamide. 1-(5'-Phosphoribosyl)-5-amino-4-(N-succinocarboxamide)-imidazole <=> Fumarate + 1-(5'-Phosphoribosyl)-5-amino-4-imidazolecarboxamide (R04559, EC 4.3.2.2). Catalysed by adenylosuccinate lyase: BZG35_13775.
(10) 1-(5'-Phosphoribosyl)-5-amino-4-imidazolecarboxamide => 1-(5'-Phosphoribosyl)-5-formamido-4-imidazolecarboxamide. 10-Formyltetrahydrofolate + 1-(5'-Phosphoribosyl)-5-amino-4-imidazolecarboxamide <=> Tetrahydrofolate + 1-(5'-Phosphoribosyl)-5-formamido-4-imidazolecarboxamide (R04560, EC 2.1.2.3). Catalysed by phosphoribosylaminoimidazolecarboxamide formyltransferase / IMP cyclohydrolase: BZG35_00455.
(11) 1-(5'-Phosphoribosyl)-5-formamido-4-imidazolecarboxamide <=> IMP. IMP + H2O <=> 1-(5'-Phosphoribosyl)-5-formamido-4-imidazolecarboxamide (R01127, EC 3.5.4.10). Catalysed by phosphoribosylaminoimidazolecarboxamide formyltransferase / IMP cyclohydrolase: BZG35_00455.

## Adenine ribonucleotide degradation, AMP => Urate (module M00958, complete in this genome)
(1) AMP => IMP. Reaction R00181. No gene is listed for this step.
(2) IMP => Inosine. IMP + H2O <=> Inosine + Orthophosphate (R01126, EC 3.1.3.5). Catalysed by 5'/3'-nucleotidase: BZG35_11865.
(3) From the substrate of step 1: AMP => Adenosine. AMP + H2O <=> Adenosine + Orthophosphate (R00183, EC 3.1.3.5). Catalysed by 5'/3'-nucleotidase: BZG35_11865.
(4) Adenosine => Inosine. Adenosine + H2O <=> Inosine + Ammonia (R01560, EC 3.5.4.4). Catalysed by purine-nucleoside/S-methyl-5'-thioadenosine phosphorylase / adenosine deaminase: BZG35_05860.
(5) Inosine <=> Hypoxanthine. Inosine + Orthophosphate <=> Hypoxanthine + alpha-D-Ribose 1-phosphate (R01863, EC 2.4.2.1). Catalysed by purine-nucleoside/S-methyl-5'-thioadenosine phosphorylase / adenosine deaminase: BZG35_05860.
(6) Hypoxanthine => Xanthine. Hypoxanthine + NAD+ + H2O <=> Xanthine + NADH + H+ (R01768, EC 1.17.1.4). Catalysed by xanthine dehydrogenase YagR molybdenum-binding subunit: BZG35_10805; xanthine dehydrogenase YagS FAD-binding subunit: BZG35_10810; xanthine dehydrogenase YagT iron-sulfur-binding subunit: BZG35_10815.
(7) Xanthine => Urate. Xanthine + NAD+ + H2O <=> Urate + NADH + H+ (R02103, EC 1.17.1.4). Catalysed by xanthine dehydrogenase YagR molybdenum-binding subunit: BZG35_10805; xanthine dehydrogenase YagS FAD-binding subunit: BZG35_10810; xanthine dehydrogenase YagT iron-sulfur-binding subunit: BZG35_10815.

## Guanine ribonucleotide biosynthesis, IMP => GDP,GTP (module M00050, complete in this genome)
(1) IMP => Xanthosine 5'-phosphate. IMP + NAD+ + H2O <=> Xanthosine 5'-phosphate + NADH + H+ (R01130, EC 1.1.1.205). Catalysed by IMP dehydrogenase: BZG35_12390.
(2) Xanthosine 5'-phosphate => GMP. ATP + Xanthosine 5'-phosphate + Ammonia <=> AMP + Diphosphate + GMP (R01230, EC 6.3.5.2). Catalysed by GMP synthase (glutamine-hydrolysing): BZG35_12370. Alternatively: ATP + Xanthosine 5'-phosphate + L-Glutamine + H2O <=> AMP + Diphosphate + GMP + L-Glutamate (R01231, EC 6.3.5.2). Catalysed by GMP synthase (glutamine-hydrolysing): BZG35_12370.
(3) GMP <=> GDP. ATP + GMP <=> ADP + GDP (R00332, EC 2.7.4.8). Catalysed by guanylate kinase: BZG35_11695.
(4) GDP <=> GTP. ATP + GDP <=> ADP + GTP (R00330, EC 2.7.4.6). Catalysed by nucleoside-diphosphate kinase: BZG35_08775.

## Adenine ribonucleotide biosynthesis, IMP => ADP,ATP (module M00049, complete in this genome)
(1) IMP => N6-(1,2-Dicarboxyethyl)-AMP. GTP + IMP + L-Aspartate <=> GDP + Orthophosphate + N6-(1,2-Dicarboxyethyl)-AMP (R01135, EC 6.3.4.4). Catalysed by adenylosuccinate synthase: BZG35_13965.
(2) N6-(1,2-Dicarboxyethyl)-AMP => AMP. N6-(1,2-Dicarboxyethyl)-AMP <=> Fumarate + AMP (R01083, EC 4.3.2.2). Catalysed by adenylosuccinate lyase: BZG35_13775.
(3) AMP <=> ADP. ATP + AMP <=> 2 ADP (R00127, EC 2.7.4.3). Catalysed by adenylate kinase: BZG35_06900.
(4) ADP <=> ATP. ATP + NDP <=> ADP + Nucleoside triphosphate (R00331, EC 2.7.4.6). Catalysed by nucleoside-diphosphate kinase: BZG35_08775.

## Deoxyribonucleotide biosynthesis, ADP/GDP/CDP/UDP => dATP/dGTP/dCTP/dUTP (module M00053, complete in this genome)
(1) ADP => dADP. dADP + Thioredoxin disulfide + H2O <=> Thioredoxin + ADP (R02017, EC 1.17.4.1). Catalysed by ribonucleoside-diphosphate reductase alpha chain: BZG35_00795, BZG35_08830; ribonucleoside-diphosphate reductase beta chain: BZG35_03410.
(2) dADP <=> dATP. ATP + dADP <=> ADP + dATP (R01137, EC 2.7.4.6). Catalysed by nucleoside-diphosphate kinase: BZG35_08775.
(3) New starting compound: GDP => dGDP. dGDP + Thioredoxin disulfide + H2O <=> GDP + Thioredoxin (R02019, EC 1.17.4.1). Catalysed by ribonucleoside-diphosphate reductase alpha chain: BZG35_00795, BZG35_08830; ribonucleoside-diphosphate reductase beta chain: BZG35_03410.
(4) dGDP <=> dGTP. ATP + dGDP <=> ADP + dGTP (R01857, EC 2.7.4.6). Catalysed by nucleoside-diphosphate kinase: BZG35_08775.
(5) New starting compound: CDP => dCDP. dCDP + Thioredoxin disulfide + H2O <=> Thioredoxin + CDP (R02024, EC 1.17.4.1). Catalysed by ribonucleoside-diphosphate reductase alpha chain: BZG35_00795, BZG35_08830; ribonucleoside-diphosphate reductase beta chain: BZG35_03410.
(6) dCDP => dCTP. ATP + dCDP <=> ADP + dCTP (R02326, EC 2.7.4.6). Catalysed by nucleoside-diphosphate kinase: BZG35_08775.
(7) New starting compound: UDP => dUDP. dUDP + Thioredoxin disulfide + H2O <=> Thioredoxin + UDP (R02018, EC 1.17.4.1). Catalysed by ribonucleoside-diphosphate reductase alpha chain: BZG35_00795, BZG35_08830; ribonucleoside-diphosphate reductase beta chain: BZG35_03410.
(8) dUDP => dUTP. ATP + dUDP <=> ADP + dUTP (R02331, EC 2.7.4.6). Catalysed by nucleoside-diphosphate kinase: BZG35_08775.

## Guanine ribonucleotide degradation, GMP => Urate (module M00959, partly present)
(1) GMP => Guanosine. GMP + H2O <=> Guanosine + Orthophosphate (R01227, EC 3.1.3.5). Catalysed by 5'/3'-nucleotidase: BZG35_11865.
(2) Guanosine <=> Guanine. Guanosine + Orthophosphate <=> Guanine + alpha-D-Ribose 1-phosphate (R02147, EC 2.4.2.1). Catalysed by purine-nucleoside/S-methyl-5'-thioadenosine phosphorylase / adenosine deaminase: BZG35_05860.
(3) Guanine => Xanthine. Reaction R01676. No gene is listed for this step.
(4) Xanthine => Urate. Reaction R02103 (BZG35_10805, BZG35_10810, BZG35_10815), as in step 7 of module M00958.

## Further reactions
* D-Ribose 5-phosphate => 5-Phospho-alpha-D-ribose 1-diphosphate. ATP + D-Ribose 5-phosphate <=> AMP + 5-Phospho-alpha-D-ribose 1-diphosphate (R01049, EC 2.7.6.1). Catalysed by ribose-phosphate pyrophosphokinase: BZG35_06570.
* AMP => Adenine. AMP + H2O <=> Adenine + D-Ribose 5-phosphate (R00182, EC 3.2.2.4). Catalysed by AMP nucleosidase: BZG35_03260.
* Adenine => Hypoxanthine. Adenine + H2O <=> Hypoxanthine + Ammonia (R01244, EC 3.5.4.2). Catalysed by adenine deaminase: BZG35_13505.
* Hypoxanthine => IMP. IMP + Diphosphate <=> Hypoxanthine + 5-Phospho-alpha-D-ribose 1-diphosphate (R01132, EC 2.4.2.8). Catalysed by hypoxanthine phosphoribosyltransferase: BZG35_03765.
* dAMP <=> dADP. ATP + dAMP <=> ADP + dADP (R01547, EC 2.7.4.3). Catalysed by adenylate kinase: BZG35_06900.
* dAMP <=> Deoxyadenosine. dAMP + H2O <=> Deoxyadenosine + Orthophosphate (R02088, EC 3.1.3.5, 3.1.3.89). Catalysed by 5'/3'-nucleotidase: BZG35_11865; 5'-nucleotidase: BZG35_07375.
* Adenosine <=> Adenine. Adenosine + Orthophosphate <=> Adenine + alpha-D-Ribose 1-phosphate (R01561, EC 2.4.2.1). Catalysed by purine-nucleoside/S-methyl-5'-thioadenosine phosphorylase / adenosine deaminase: BZG35_05860.
* Xanthine => Xanthosine 5'-phosphate. Xanthosine 5'-phosphate + Diphosphate <=> Xanthine + 5-Phospho-alpha-D-ribose 1-diphosphate (R02142, EC 2.4.2.8). Catalysed by hypoxanthine phosphoribosyltransferase: BZG35_03765.
* Xanthosine 5'-phosphate => Xanthosine. Xanthosine 5'-phosphate + H2O <=> Xanthosine + Orthophosphate (R02719, EC 3.1.3.5). Catalysed by 5'/3'-nucleotidase: BZG35_11865.
* ATP => AMP. ATP + H2O <=> AMP + Diphosphate (R00087, EC 3.6.1.9). Catalysed by nucleoside triphosphate diphosphatase: BZG35_10915.
* Guanine => GMP. GMP + Diphosphate <=> Guanine + 5-Phospho-alpha-D-ribose 1-diphosphate (R01229, EC 2.4.2.8). Catalysed by hypoxanthine phosphoribosyltransferase: BZG35_03765.
* dGTP => dGMP. dGTP + H2O <=> dGMP + Diphosphate (R01855, EC 3.6.1.-). Catalysed by XTP/dITP diphosphohydrolase: BZG35_01725.
* dGMP <=> Deoxyguanosine. dGMP + H2O <=> Deoxyguanosine + Orthophosphate (R01968, EC 3.1.3.5, 3.1.3.89). Catalysed by 5'/3'-nucleotidase: BZG35_11865; 5'-nucleotidase: BZG35_07375.
* dGMP <=> dGDP. ATP + dGMP <=> ADP + dGDP (R02090, EC 2.7.4.8). Catalysed by guanylate kinase: BZG35_11695.
* N6-Succino-2-amino-2'-deoxyadenylate => dZMP. N6-Succino-2-amino-2'-deoxyadenylate <=> dZMP + Fumarate (R12851, EC 4.3.2.2). Catalysed by adenylosuccinate lyase: BZG35_13775.
* dZMP => dZDP. dZMP + ATP <=> dZDP + ADP (R12852, EC 2.7.4.8). Catalysed by guanylate kinase: BZG35_11695.
* dZDP => dZTP. dZDP + ATP <=> dZTP + ADP (R12853, EC 2.7.4.6). Catalysed by nucleoside-diphosphate kinase: BZG35_08775.
* dGTP => Deoxyguanosine. dGTP + H2O <=> Deoxyguanosine + Triphosphate (R01856, EC 3.1.5.1). Catalysed by dGTPase: BZG35_05290.
* GTP => GMP. GTP + H2O <=> GMP + Diphosphate (R00426, EC 3.6.1.9). Catalysed by nucleoside triphosphate diphosphatase: BZG35_10915.
* GTP => Guanosine 3'-diphosphate 5'-triphosphate. ATP + GTP <=> AMP + Guanosine 3'-diphosphate 5'-triphosphate (R00429, EC 2.7.6.5). Catalysed by GTP diphosphokinase / guanosine-3',5'-bis(diphosphate) 3'-diphosphatase: BZG35_11325.
* Guanosine 3'-diphosphate 5'-triphosphate <=> Guanosine 3',5'-bis(diphosphate). Guanosine 3'-diphosphate 5'-triphosphate + H2O <=> Guanosine 3',5'-bis(diphosphate) + Orthophosphate (R03409, EC 3.6.1.11, 3.6.1.40). Catalysed by exopolyphosphatase / guanosine-5'-triphosphate,3'-diphosphate pyrophosphatase: BZG35_08800, BZG35_13340.
* Guanosine 3',5'-bis(diphosphate) <=> GDP. Guanosine 3',5'-bis(diphosphate) + H2O <=> GDP + Diphosphate (R00336, EC 3.1.7.2). Catalysed by GTP diphosphokinase / guanosine-3',5'-bis(diphosphate) 3'-diphosphatase: BZG35_11325.
* IDP <=> ITP. ATP + IDP <=> ADP + ITP (R00722, EC 2.7.4.6). Catalysed by nucleoside-diphosphate kinase: BZG35_08775.
* ITP => IMP. ITP + H2O <=> IMP + Diphosphate (R00720, EC 3.6.1.66). Catalysed by XTP/dITP diphosphohydrolase: BZG35_01725; nucleoside triphosphate diphosphatase: BZG35_10915.
* alpha-D-Ribose 1-phosphate <=> D-Ribose 5-phosphate (R01057, EC 5.4.2.2). Catalysed by phosphomannomutase / phosphoglucomutase: BZG35_00390.
* XTP => Xanthosine 5'-phosphate. XTP + H2O <=> Xanthosine 5'-phosphate + Diphosphate (R02720, EC 3.6.1.66). Catalysed by XTP/dITP diphosphohydrolase: BZG35_01725.
* dIDP <=> dITP. ATP + dIDP <=> ADP + dITP (R03530, EC 2.7.4.6). Catalysed by nucleoside-diphosphate kinase: BZG35_08775.
* dITP => 2'-Deoxyinosine 5'-phosphate. dITP + H2O <=> 2'-Deoxyinosine 5'-phosphate + Diphosphate (R03531, EC 3.6.1.66). Catalysed by XTP/dITP diphosphohydrolase: BZG35_01725.
* 2',3'-Cyclic AMP => 3'-AMP. 2',3'-Cyclic AMP + H2O <=> 3'-AMP (R03537, EC 3.1.4.16). Catalysed by 2',3'-cyclic-nucleotide 2'-phosphodiesterase: BZG35_13890.
* 3'-AMP => Adenosine. 3'-AMP + H2O <=> Adenosine + Orthophosphate (R01562, EC 3.1.3.6). Catalysed by 5'/3'-nucleotidase: BZG35_11865.
* 2',3'-Cyclic GMP => Guanosine 3'-phosphate. 2',3'-Cyclic GMP + H2O <=> Guanosine 3'-phosphate (R05135, EC 3.1.4.16). Catalysed by 2',3'-cyclic-nucleotide 2'-phosphodiesterase: BZG35_13890.
* Guanosine 3'-phosphate => Guanosine. Guanosine 3'-phosphate + H2O <=> Guanosine + Orthophosphate (R02148, EC 3.1.3.6). Catalysed by 5'/3'-nucleotidase: BZG35_11865.
* Sulfate => Adenylyl sulfate. ATP + Sulfate <=> Diphosphate + Adenylyl sulfate (R00529, EC 2.7.7.4). Catalysed by bifunctional enzyme CysN/CysC: BZG35_07175; sulfate adenylyltransferase subunit 2: BZG35_07180.
* Adenylyl sulfate => 3'-Phosphoadenylyl sulfate. ATP + Adenylyl sulfate <=> ADP + 3'-Phosphoadenylyl sulfate (R00509, EC 2.7.1.25). Catalysed by bifunctional enzyme CysN/CysC: BZG35_07175.

## Modules complete in this genome
* De novo purine biosynthesis, PRPP + glutamine => IMP (M00048)
* Adenine ribonucleotide biosynthesis, IMP => ADP,ATP (M00049)
* Guanine ribonucleotide biosynthesis, IMP => GDP,GTP (M00050)
* Deoxyribonucleotide biosynthesis, ADP/GDP/CDP/UDP => dATP/dGTP/dCTP/dUTP (M00053)
* PRPP biosynthesis, ribose-5P => PRPP (M00005)
* Adenine ribonucleotide degradation, AMP => Urate (M00958)
